Terpenoid backbone biosynthesis in Streptococcus pyogenes SSI-1
Subsystem of 193567.3 (emmamglass/PATHGENN), a genome-scale metabolic model of Streptococcus pyogenes SSI-1. It holds 13 reactions and 12 genes.
The model file names no subsystems; reactions are grouped by the subsystem or pathway that their identifiers have in BiGG, VMH, KEGG or MetaCyc, so a group may be only a fragment of its pathway.
The model names genes by KEGG entries, such as ttr:Tter_1723. These are probably homologs, not this organism's own genes.

- S-Farnesyl protein + H2O <=> Peptide + Protein C-terminal S-farnesyl-L-cysteine in the cytosol. CAAX protease (EC 3.4.22.-, 3.4.24.84), encoded by ttr:Tter_1723.
- 4--cytidine5-diphospho-2-C-methyl-D-erythritol + ATP <=> 2-phospho-4--cytidine5-diphospho-2-C-methyl-D-erythritol + ADP + H+ in the cytosol. Cdp-Me Kinase (EC 2.7.1.148), encoded by sdg:SDE12394_00460 or sds:SDEG_0125.
- Mevalonic acid + 2 NAD + CoA <=> HMG-CoA + 2 NADH + 2 H+ in the cytosol. Hydroxymethylglutaryl-Coa Reductase (EC 1.1.1.88), encoded by spg:SpyM3_0599.
- 2-C-methyl-D-erythritol4-phosphate + NADP <=> 1-deoxy-D-xylulose5-phosphate + NADPH + H+ in the cytosol. 1-Deoxy-D-xylulose-5-phosphate isomeroreductase (EC 1.1.1.267), encoded by psim:KR76_10670.
- 5-phosphomevalonate + ATP + H+ <=> ADP + 5-diphosphomevalonate in the cytosol. Atp:(R)-5-Phosphomevalonate Phosphotransferase (EC 2.7.4.2), encoded by spg:SpyM3_0597.
- 5-diphosphomevalonate + ATP => Isopentenyldiphosphate + ADP + Phosphate + CO2 in the cytosol. Atp:(R)-5-Diphosphomevalonate Carboxy-Lyase (Adding Atp; Isopentenyl-Diphosphate-Forming) (EC 4.1.1.33), encoded by sph:MGAS10270_Spy0741.
- Isopentenyldiphosphate <=> DMAPP in the cytosol. Isopentenylpyrophosphate Isomerase (EC 5.3.3.2), encoded by spy:SPy_0879.
- Isopentenyldiphosphate + DMAPP => PPi + H+ + Geranyldiphosphate in the cytosol. (2E,6E)-farnesyl diphosphate synthetase (EC 2.5.1.1), encoded by spg:SpyM3_1154.
- Geranyldiphosphate + Isopentenyldiphosphate => Farnesyldiphosphate + PPi + H+ in the cytosol. (2E,6E)-farnesyl diphosphate synthase (EC 2.5.1.10), encoded by spg:SpyM3_1154.
- Isopentenyldiphosphate + Farnesyldiphosphate => Geranylgeranyl diphosphate + PPi + H+ in the cytosol. Trans,Trans-Farnesyl-Diphosphate:Isopentenyl-Diphosphate Farnesyltranstransferase (EC 2.5.1.29), encoded by spg:SpyM3_1154.
- trans,trans,cis-Geranylgeranyl diphosphate + 7 Isopentenyldiphosphate => 7 PPi + 7 H+ + Bactoprenyl diphosphate in the cytosol. Di-Trans,Poly-Cis-Decaprenyl-Diphosphate:Isopentenyl-Diphosphate (EC 2.5.1.31), encoded by spg:SpyM3_1691.
- 1-Hydroxy-2-methyl-2-butenyl 4-diphosphate + NADH + H+ => H2O + NAD + DMAPP in the cytosol. (E)-4-hydroxy-3-methylbut-2-en-1-yl diphosphate reductase (EC 1.17.1.2), encoded by piv:NCTC13079_00754 or sth:STH1670.
- NADPH + H+ + 1-Hydroxy-2-methyl-2-butenyl 4-diphosphate => H2O + NADP + Isopentenyldiphosphate in the cytosol. (E)-4-hydroxy-3-methylbut-2-en-1-yl diphosphate reductase (EC 1.17.1.2), encoded by piv:NCTC13079_00754 or sth:STH1670.